# Cardiolipin Biosynthesis CL(14:0/22:5(7Z,10Z,13Z,16Z,19Z)/20:2(11Z,14Z)/20:3(11Z,14Z,17Z)) (SMP0661760)

Organism: Rattus norvegicus
Category: Metabolite Pathway / Metabolic

## Summary
Cardiolipin (CL) is an important component of the inner mitochondrial membrane where it constitutes about 20% of the total lipid composition. It is essential for the optimal function of numerous enzymes that are involved in mitochondrial energy metabolism (Wikipedia). Cardiolipin biosynthesis occurs mainly in the mitochondria, but there also exists an alternative synthesis route for CDP-diacylglycerol that takes place in the endoplasmic reticulum. This second route may supplement this pathway. All membrane-localized enzymes are coloured dark green in the image. First, dihydroxyacetone phosphate (or glycerone phosphate) from glycolysis is used by the cytosolic enzyme glycerol-3-phosphate dehydrogenase [NAD(+)] to synthesize sn-glycerol 3-phosphate. Second, the mitochondrial outer membrane enzyme glycerol-3-phosphate acyltransferase esterifies an acyl-group to the sn-1 position of sn-glycerol 3-phosphate to form 1-acyl-sn-glycerol 3-phosphate (lysophosphatidic acid or LPA). Third, the enzyme 1-acyl-sn-glycerol-3-phosphate acyltransferase converts LPA into phosphatidic acid (PA or 1,2-diacyl-sn-glycerol 3-phosphate) by esterifying an acyl-group to the sn-2 position of the glycerol backbone. PA is then transferred to the inner mitochondrial membrane to continue cardiolipin synthesis. Fourth, magnesium-dependent phosphatidate cytidylyltransferase catalyzes the conversion of PA into CDP-diacylglycerol. Fifth, CDP-diacylglycerol--glycerol-3-phosphate 3-phosphatidyltransferase synthesizes phosphatidylglycerophosphate (PGP). Sixth, phosphatidylglycerophosphatase and protein-tyrosine phosphatase dephosphorylates PGP to form phosphatidylglycerol (PG). Last, cardiolipin synthase catalyzes the synthesis of cardiolipin by transferring a phosphatidyl group from a second CDP-diacylglycerol to PG. It requires a divalent metal cation cofactor.

## References
PMID 15057822, PMID 22673903, PMID 15489334, PMID 15632090